Transport, Inner Membrane in Escherichia coli str. K-12 substr. MG1655 (part 2 of 3)
Subsystem of ReBMPyr (HelgeMonsson/MasterThesis), a genome-scale metabolic model of Escherichia coli str. K-12 substr. MG1655. It holds 366 reactions and 299 genes.
The model file names no subsystems; reactions are grouped by the subsystem or pathway that their identifiers have in BiGG, VMH, KEGG or MetaCyc, so a group may be only a fragment of its pathway.

- Fructoselysine [periplasm] + H+ [periplasm] => Fructoselysine [cytosol] + H+ [cytosol]. Fructoselysine transport via proton symport (periplasm), encoded by frlA [b3370].
- D-Fructuronate [periplasm] + H+ [periplasm] <=> D-Fructuronate [cytosol] + H+ [cytosol]. D-fructuronate transport via proton symport, reversible (periplasm), encoded by gntP [b4321].
- D-Fructose [periplasm] + Phosphoenolpyruvate [cytosol] => D-Fructose 6-phosphate [cytosol] + Pyruvate [cytosol]. Fructose transport via PEP:Pyr PTS (f6p generating) (periplasm), encoded by manY [b1818] and manX [b1817] and ptsI [b2416] and manZ [b1819] and ptsH [b2415].
- D-Fructose [periplasm] + Phosphoenolpyruvate [cytosol] => D-Fructose 1-phosphate [cytosol] + Pyruvate [cytosol]. D-fructose transport via PEP:Pyr PTS (periplasm), encoded by ptsH [b2415] and fruA [b2167] and fruB [b2169] and ptsI [b2416].
- L-Fucose [periplasm] + H+ [periplasm] <=> L-Fucose [cytosol] + H+ [cytosol]. L-fucose transport via proton symport (periplasm), encoded by fucP [b2801].
- Fumarate [periplasm] + 2 H+ [periplasm] => Fumarate [cytosol] + 2 H+ [cytosol]. Fumarate transport via proton symport (2 H) (periplasm), encoded by dctA [b3528].
- Fumarate [periplasm] + 3 H+ [periplasm] => Fumarate [cytosol] + 3 H+ [cytosol]. Fumarate transport via proton symport (3 H) (periplasm), encoded by dcuA [b4138] or dcuB [b4123] or dcuC [b0621].
- Fluoride [cytosol] => Fluoride [periplasm]. F- efflux transport, encoded by crcB [b0624].
- ATP [cytosol] + Sn-Glycero-3-phosphocholine [periplasm] + H2O [cytosol] => ADP [cytosol] + Sn-Glycero-3-phosphocholine [cytosol] + H+ [cytosol] + Phosphate [cytosol]. Sn-glycerol-3-phosphocholine transport via ABC system (periplasm), encoded by ugpC [b3450] and ugpE [b3451] and ugpB [b3453] and ugpA [b3452].
- ATP [cytosol] + Sn-Glycero-3-phosphoethanolamine [periplasm] + H2O [cytosol] => ADP [cytosol] + Sn-Glycero-3-phosphoethanolamine [cytosol] + H+ [cytosol] + Phosphate [cytosol]. Sn-glycerol-3-phosphoethanolamine transport via ABC system (periplasm), encoded by ugpC [b3450] and ugpE [b3451] and ugpB [b3453] and ugpA [b3452].
- ATP [cytosol] + Glycerophosphoglycerol [periplasm] + H2O [cytosol] => ADP [cytosol] + Glycerophosphoglycerol [cytosol] + H+ [cytosol] + Phosphate [cytosol]. Sn-glycerol-3-phosphoglycerol transport via ABC system (periplasm), encoded by ugpC [b3450] and ugpE [b3451] and ugpB [b3453] and ugpA [b3452].
- ATP [cytosol] + Sn-Glycero-3-phospho-1-inositol [periplasm] + H2O [cytosol] => ADP [cytosol] + Sn-Glycero-3-phospho-1-inositol [cytosol] + H+ [cytosol] + Phosphate [cytosol]. Sn-glycerol-3-phosphoethanolamine transport via ABC system (periplasm), encoded by ugpC [b3450] and ugpE [b3451] and ugpB [b3453] and ugpA [b3452].
- ATP [cytosol] + Glycerophosphoserine [periplasm] + H2O [cytosol] => ADP [cytosol] + Glycerophosphoserine [cytosol] + H+ [cytosol] + Phosphate [cytosol]. Sn-glycerol-3-phosphoserine transport via ABC system (periplasm), encoded by ugpC [b3450] and ugpE [b3451] and ugpB [b3453] and ugpA [b3452].
- D-Glucose 6-phosphate [periplasm] + 2 Phosphate [cytosol] => D-Glucose 6-phosphate [cytosol] + 2 Phosphate [periplasm]. Glucose-6-phosphate transport via phosphate antiport (periplasm), encoded by uhpT [b3666].
- L-Galactonate [periplasm] + H+ [periplasm] => L-Galactonate [cytosol] + H+ [cytosol]. L-galactonate transport via proton symport (periplasm), encoded by lgoT [b4356].
- D-Galactonate [periplasm] + H+ [periplasm] => D-Galactonate [cytosol] + H+ [cytosol]. D-galactonate transport via proton symport (periplasm), encoded by dgoT [b3691].
- D-Galactarate [periplasm] + H+ [periplasm] <=> D-Galactarate [cytosol] + H+ [cytosol]. D-galactarte transport via proton symport, reversible (periplasm), encoded by gudP [b2789] or garP [b3127].
- Galactitol [periplasm] + Phosphoenolpyruvate [cytosol] => Galactitol 1-phosphate [cytosol] + Pyruvate [cytosol]. Galactitol transport via PEP:Pyr PTS (periplasm), encoded by gatC [b2092] and ptsH [b2415] and gatA [b2094] and gatB [b2093] and ptsI [b2416].
- D-Galacturonate [periplasm] + H+ [periplasm] <=> D-Galacturonate [cytosol] + H+ [cytosol]. D-galacturonate transport via proton symport, reversible (periplasm), encoded by exuT [b3093].
- ATP [cytosol] + D-Galactose [periplasm] + H2O [cytosol] => ADP [cytosol] + D-Galactose [cytosol] + H+ [cytosol] + Phosphate [cytosol]. D-galactose transport via ABC system (periplasm) (EC 3.6.3.17), encoded by (mglC [b2148] and mglA [b2149] and mglB [b2150]) or (ytfQ [b4227] and ytfT [b4230] and ytfR [b4485] and yjfF [b4231]).
- D-Galactose [periplasm] + H+ [periplasm] => D-Galactose [cytosol] + H+ [cytosol]. D-galactose transport in via proton symport (periplasm), encoded by galP [b2943].
- D-Glucosamine 6-phosphate [periplasm] + 2 Phosphate [cytosol] => D-Glucosamine 6-phosphate [cytosol] + 2 Phosphate [periplasm]. D-Glucosamine 6-phosphate transport via phosphate antiport (periplasm), encoded by uhpT [b3666].
- D-Glucosamine [periplasm] + Phosphoenolpyruvate [cytosol] => D-Glucosamine 6-phosphate [cytosol] + Pyruvate [cytosol]. D-glucosamine transport via PEP:Pyr PTS (periplasm), encoded by ptsH [b2415] and ptsI [b2416] and manZ [b1819] and manX [b1817] and manY [b1818].
- D-Gluconate [periplasm] + H+ [periplasm] <=> D-Gluconate [cytosol] + H+ [cytosol]. D-gluconate transport via proton symport, reversible (periplasm), encoded by gntP [b4321] or gntU [b4476] or gntT [b3415] or idnT [b4265].
- D-Glucarate [periplasm] + H+ [periplasm] <=> D-Glucarate [cytosol] + H+ [cytosol]. D-glucarate transport via proton symport, reversible (periplasm), encoded by garP [b3127] or gudP [b2789].
- D-Glucuronate [periplasm] + H+ [periplasm] <=> D-Glucuronate [cytosol] + H+ [cytosol]. D-glucuronate transport via proton symport, reversible (periplasm), encoded by kdgT [b3909] or exuT [b3093].
- ATP [cytosol] + D-Glucose [periplasm] + H2O [cytosol] => ADP [cytosol] + D-Glucose [cytosol] + H+ [cytosol] + Phosphate [cytosol]. D-glucose transport via ABC system (periplasm) (EC 3.6.3.17), encoded by mglA [b2149] and mglC [b2148] and mglB [b2150].
- D-Glucose [periplasm] + Phosphoenolpyruvate [cytosol] => D-Glucose 6-phosphate [cytosol] + Pyruvate [cytosol]. D-glucose transport via PEP:Pyr PTS (periplasm), encoded by (malX [b1621] and ptsH [b2415] and crr [b2417] and ptsI [b2416]) or (ptsG [b1101] and ptsI [b2416] and ptsH [b2415] and crr [b2417]) or (manZ [b1819] and ptsH [b2415] and manY [b1818] and manX [b1817] and ptsI [b2416]).
- D-Glucose [periplasm] + H+ [periplasm] => D-Glucose [cytosol] + H+ [cytosol]. D-glucose transport in via proton symport (periplasm), encoded by galP [b2943].
- ATP [cytosol] + L-Glutamine [periplasm] + H2O [cytosol] => ADP [cytosol] + L-Glutamine [cytosol] + H+ [cytosol] + Phosphate [cytosol]. L-glutamine transport via ABC system (periplasm) (EC 3.6.3.21), encoded by glnH [b0811] and glnQ [b0809] and glnP [b0810].
- ATP [cytosol] + L-Glutamate [periplasm] + H2O [cytosol] => ADP [cytosol] + L-Glutamate [cytosol] + H+ [cytosol] + Phosphate [cytosol]. L-glutamate transport via ABC system (periplasm) (EC 3.6.3.21), encoded by gltK [b0653] and gltI [b0655] and gltJ [b0654] and gltL [b0652].
- 4-Aminobutanoate [cytosol] + L-Glutamate [periplasm] <=> 4-Aminobutanoate [periplasm] + L-Glutamate [cytosol]. 4-aminobutyrate/glutamate antiport (periplasm), encoded by gadC [b1492].
- 4-Aminobutanoate [periplasm] + H+ [periplasm] => 4-Aminobutanoate [cytosol] + H+ [cytosol]. 4-aminobutyrate transport in via proton symport (periplasm), encoded by gabP [b2663].
- L-Glutamate [periplasm] + H+ [periplasm] <=> L-Glutamate [cytosol] + H+ [cytosol]. L-glutamate transport via proton symport, reversible (periplasm), encoded by gltP [b4077].
- L-Glutamate [periplasm] + Sodium [periplasm] => L-Glutamate [cytosol] + Sodium [cytosol]. Na+/glutamate symport (periplasm), encoded by gltS [b3653].
- D-Glyceraldehyde [periplasm] <=> D-Glyceraldehyde [cytosol]. Glyceraldehyde facilitated diffusion (periplasm), encoded by glpF [b3927].
- ATP [cytosol] + Glycerol 2-phosphate [periplasm] + H2O [cytosol] => ADP [cytosol] + Glycerol 2-phosphate [cytosol] + H+ [cytosol] + Phosphate [cytosol]. Sn-Glycerol 2-phosphate transport via ABC system (periplasm), encoded by ugpC [b3450] and ugpB [b3453] and ugpE [b3451] and ugpA [b3452].
- ATP [cytosol] + Glycerol 3-phosphate [periplasm] + H2O [cytosol] => ADP [cytosol] + Glycerol 3-phosphate [cytosol] + H+ [cytosol] + Phosphate [cytosol]. Sn-Glycerol 3-phosphate transport via ABC system (periplasm) (EC 3.6.3.20), encoded by ugpA [b3452] and ugpE [b3451] and ugpB [b3453] and ugpC [b3450].
- Glycerol 3-phosphate [periplasm] + Phosphate [cytosol] => Glycerol 3-phosphate [cytosol] + Phosphate [periplasm]. Glycerol-3-phosphate : phosphate antiporter (periplasm), encoded by glpT [b2240].
- (R)-Glycerate [periplasm] + H+ [periplasm] <=> (R)-Glycerate [cytosol] + H+ [cytosol]. D-glycerate transport via proton symport, reversible (periplasm), encoded by garP [b3127] or gudP [b2789].
- Glycolate [periplasm] + H+ [periplasm] <=> Glycolate [cytosol] + H+ [cytosol]. Glycolate transport via proton symport, reversible (periplasm), encoded by lldP [b3603] or glcA [b2975].
- Glycolate [periplasm] + Sodium [periplasm] => Glycolate [cytosol] + Sodium [cytosol]. Glycolate transport via sodium symport (periplasm), encoded by actP [b4067].
- Glycerol [cytosol] <=> Glycerol [periplasm]. Glycerol transport via channel (periplasm), encoded by glpF [b3927] (can also be spontaneous).
- Guanine [periplasm] + H+ [periplasm] => Guanine [cytosol] + H+ [cytosol]. Guanine transport in via proton symport (periplasm), encoded by xanP [b3654].
- Guanine [periplasm] <=> Guanine [cytosol]. Guanine transport via diffusion (periplasm), encoded by ghxQ [b4464] or ghxP [b4064].
- H2O [periplasm] <=> H2O [cytosol]. H2O transport via diffusion (periplasm), encoded by aqpZ [b0875] (can also be spontaneous).
- Hydrogen sulfide [cytosol] => Hydrogen sulfide [periplasm]. H2s transport (periplasm), spontaneous (no gene).
- Hydrogen [periplasm] <=> Hydrogen [cytosol]. Hydrogen transport diffusion (periplasm), spontaneous (no gene).
- 3-hydroxycinnamic acid [periplasm] + H+ [periplasm] <=> 3-hydroxycinnamic acid [cytosol] + H+ [cytosol]. 3-hydroxycinnamic acid transport via proton symport, reversible (periplasm), encoded by mhpT [b0353].
- H+ [periplasm] + Hexanoate (n-C6:0) [periplasm] <=> H+ [cytosol] + Hexanoate (n-C6:0) [cytosol]. Hexanoate transport via proton symport, reversible (periplasm), encoded by atoE [b2223].
- ATP [cytosol] + H2O [cytosol] + L-Histidine [periplasm] => ADP [cytosol] + H+ [cytosol] + L-Histidine [cytosol] + Phosphate [cytosol]. L-histidine transport via ABC system (periplasm) (EC 3.6.3.21), encoded by hisM [b2307] and hisP [b2306] and hisQ [b2308] and hisJ [b2309].
- H+ [periplasm] + L-Histidine [periplasm] <=> H+ [cytosol] + L-Histidine [cytosol]. L-histidine reversible transport via proton symport (periplasm), encoded by aroP [b0112].
- H+ [periplasm] + L-Homoserine [cytosol] => H+ [cytosol] + L-Homoserine [periplasm]. L-homoserineserine efflux via proton symport, encoded by rhtA [b0813] or rhtB [b3824].
- 3-(3-hydroxy-phenyl)propionate [periplasm] + H+ [periplasm] <=> 3-(3-hydroxy-phenyl)propionate [cytosol] + H+ [cytosol]. 3-(3-hydroxyphenyl)propionate transport via proton symport, reversible (periplasm), encoded by mhpT [b0353].
- Hypoxanthine [periplasm] <=> Hypoxanthine [cytosol]. Hypoxanthine transport (periplasm), encoded by ghxP [b4064] or ghxQ [b4464].
- H+ [periplasm] + L-Idonate [periplasm] <=> H+ [cytosol] + L-Idonate [cytosol]. L-idonate transport via proton symport, reversible (periplasm) (EC 3.6.3), encoded by idnT [b4265].
- Myo-Inositol [periplasm] + Sodium [periplasm] => Myo-Inositol [cytosol] + Sodium [cytosol]. Na+/myo-inositol symporter (periplasm), encoded by yidK [b3679].
- ATP [cytosol] + H2O [cytosol] + Isethionic acid [periplasm] => ADP [cytosol] + H+ [cytosol] + Isethionic acid [cytosol] + Phosphate [cytosol]. Isethionate transport via ABC system (periplasm), encoded by (tauA [b0365] and tauB [b0366] and tauC [b0367]) or (ssuB [b0933] and ssuC [b0934] and ssuA [b0936]).
- ATP [cytosol] + H2O [cytosol] + KDO(2)-lipid IV(A) [cytosol] => ADP [cytosol] + H+ [cytosol] + KDO(2)-lipid IV(A) [periplasm] + Phosphate [cytosol]. KDO(2)-lipid IV A transport via ABC system (periplasm), encoded by msbA [b0914].
- L-alanine-D-glutamate [periplasm] + H+ [periplasm] => L-alanine-D-glutamate [cytosol] + H+ [cytosol]. L-alanyl-D-glutamate transport in via proton symport (periplasm), encoded by dtpD [b0709] or dtpA [b1634] or dtpB [b3496] or dtpC [b4130].
- L-alanine-L-glutamate [periplasm] + H+ [periplasm] => L-alanine-L-glutamate [cytosol] + H+ [cytosol]. L-alanyl-L-glutamate transport in via proton symport (periplasm), encoded by dtpA [b1634] or dtpB [b3496] or dtpC [b4130] or dtpD [b0709].
- H+ [periplasm] + Lipoate [periplasm] => H+ [cytosol] + Lipoate [cytosol]. Lipoate transport via proton symport (periplasm), no gene assigned.
- H+ [periplasm] + L-Lyxose [periplasm] => H+ [cytosol] + L-Lyxose [cytosol]. L-Lyxose transport via proton symport (periplasm), encoded by rhaT [b3907].
- H+ [periplasm] + L-Lactate [periplasm] <=> H+ [cytosol] + L-Lactate [cytosol]. L-lactate reversible transport via proton symport (periplasm), encoded by lldP [b3603] or glcA [b2975].
- 2 H+ [periplasm] + D-Malate [periplasm] => 2 H+ [cytosol] + D-Malate [cytosol]. D-Malate transport via proton symport (2 H) (periplasm), encoded by dctA [b3528].
- ATP [cytosol] + H2O [cytosol] + Maltohexaose [periplasm] => ADP [cytosol] + H+ [cytosol] + Maltohexaose [cytosol] + Phosphate [cytosol]. Maltohexaose transport via ABC system (periplasm), encoded by malE [b4034] and malG [b4032] and malF [b4033] and malK [b4035].
- ATP [cytosol] + H2O [cytosol] + Maltopentaose [periplasm] => ADP [cytosol] + H+ [cytosol] + Maltopentaose [cytosol] + Phosphate [cytosol]. Maltopentaose transport via ABC system (periplasm), encoded by malK [b4035] and malG [b4032] and malF [b4033] and malE [b4034].
- ATP [cytosol] + H2O [cytosol] + Maltotriose [periplasm] => ADP [cytosol] + H+ [cytosol] + Maltotriose [cytosol] + Phosphate [cytosol]. Maltotriose transport via ABC system (periplasm) (EC 3.6.3), encoded by malE [b4034] and malK [b4035] and malF [b4033] and malG [b4032].
- ATP [cytosol] + H2O [cytosol] + Maltotetraose [periplasm] => ADP [cytosol] + H+ [cytosol] + Maltotetraose [cytosol] + Phosphate [cytosol]. Maltotetraose transport via ABC system (periplasm) (EC 3.6.3), encoded by malF [b4033] and malG [b4032] and malE [b4034] and malK [b4035].
- ATP [cytosol] + H2O [cytosol] + Maltose [periplasm] => ADP [cytosol] + H+ [cytosol] + Maltose [cytosol] + Phosphate [cytosol]. Maltose transport via ABC system (periplasm) (EC 3.6.3.19), encoded by malF [b4033] and malK [b4035] and malG [b4032] and malE [b4034].
- Maltose [periplasm] + Phosphoenolpyruvate [cytosol] => Maltose 6'-phosphate [cytosol] + Pyruvate [cytosol]. Maltose transport via PEP:Pyr PTS (periplasm), encoded by malX [b1621] and crr [b2417] and ptsH [b2415] and ptsI [b2416].
- D-Mannose 6-phosphate [periplasm] + 2 Phosphate [cytosol] => D-Mannose 6-phosphate [cytosol] + 2 Phosphate [periplasm]. Mannose-6-phosphate transport via phosphate antiport (periplasm), encoded by uhpT [b3666].
- 2(alpha-D-Mannosyl)-D-glycerate [periplasm] + Phosphoenolpyruvate [cytosol] => 2(alpha-D-Mannosyl-6-phosphate)-D-glycerate [cytosol] + Pyruvate [cytosol]. 2-O-alpha-mannosyl-D-glycerate transport via PEP:Pyr PTS (periplasm), encoded by ptsH [b2415] and mngA [b0731] and ptsI [b2416].
- D-Mannose [periplasm] + Phosphoenolpyruvate [cytosol] => D-Mannose 6-phosphate [cytosol] + Pyruvate [cytosol]. D-mannose transport via PEP:Pyr PTS (periplasm), encoded by manZ [b1819] and manY [b1818] and manX [b1817] and ptsI [b2416] and ptsH [b2415].
- Methanol [periplasm] <=> Methanol [cytosol]. Methanol reversible transport via diffusion (periplasm), spontaneous (no gene).
- ATP [cytosol] + H2O [cytosol] + Methylphosphonic acid [periplasm] => ADP [cytosol] + H+ [cytosol] + Methylphosphonic acid [cytosol] + Phosphate [cytosol]. Methylpshophonic acid abc transporter, encoded by phnE1 [b4104] and phnD [b4105] and phnC [b4106].
- ATP [cytosol] + H2O [cytosol] + D-Methionine [periplasm] => ADP [cytosol] + H+ [cytosol] + D-Methionine [cytosol] + Phosphate [cytosol]. D-methionine transport via ABC system (periplasm), encoded by metI [b0198] and metN [b0199] and metQ [b0197].
- H+ [periplasm] + 1-O-methyl-Beta-D-glucuronate [periplasm] => H+ [cytosol] + 1-O-methyl-Beta-D-glucuronate [cytosol]. 1-O-methyl-Beta-D-glucuronate transport via proton symport (periplasm), encoded by uidB [b1616].
- ATP [cytosol] + H2O [cytosol] + L-Methionine Sulfoxide [periplasm] => ADP [cytosol] + H+ [cytosol] + L-Methionine Sulfoxide [cytosol] + Phosphate [cytosol]. L-methionine S-oxide transport via ABC system (periplasm), no gene assigned.
- ATP [cytosol] + H2O [cytosol] + L-methionine-R-sulfoxide [periplasm] => ADP [cytosol] + H+ [cytosol] + L-methionine-R-sulfoxide [cytosol] + Phosphate [cytosol]. L-methionine R-oxide transport via ABC system (periplasm), no gene assigned.
- H+ [periplasm] + S-Methyl-L-methionine [periplasm] => H+ [cytosol] + S-Methyl-L-methionine [cytosol]. S-methylmethionine permease (periplasm), encoded by mmuP [b0260].
- D-Mannitol [periplasm] + Phosphoenolpyruvate [cytosol] => D-Mannitol 1-phosphate [cytosol] + Pyruvate [cytosol]. Mannitol transport via PEP:Pyr PTS (periplasm), encoded by (ptsH [b2415] and mtlA [b3599] and ptsI [b2416]) or (ptsH [b2415] and cmtB [b2934] and cmtA [b2933] and ptsI [b2416]) or (ptsH [b2415] and srlB [b2704] and srlA [b2702] and srlE [b2703] and ptsI [b2416]).
- ATP [cytosol] + H2O [cytosol] + Methanesulfonate [periplasm] => ADP [cytosol] + H+ [cytosol] + Methanesulfonate [cytosol] + Phosphate [cytosol]. Methanesulfonate transport via ABC system (periplasm), encoded by ssuB [b0933] and ssuA [b0936] and ssuC [b0934].
- Nicotinate [periplasm] => Nicotinate [cytosol]. Nicotinic acid uptake (periplasm), no gene assigned.
- NMN [periplasm] => NMN [cytosol]. NMN permease (periplasm), encoded by pnuC [b0751].
- H2O [cytosol] + NMN [periplasm] => H+ [cytosol] + Nicotinamide [cytosol] + Alpha-D-Ribose 5-phosphate [cytosol]. NMN transport via NMN glycohydrolase (periplasm) (EC 3.2.2.14), no gene assigned.
- 2 H+ [periplasm] + Orotate [periplasm] => 2 H+ [cytosol] + Orotate [cytosol]. Orotate transport via proton symport (2 H) (periplasm), encoded by dctA [b3528].
- ATP [cytosol] + H2O [cytosol] + 1,2-didodecanoyl-sn-glycerol 3-phosphate [cytosol] => ADP [cytosol] + H+ [cytosol] + 1,2-didodecanoyl-sn-glycerol 3-phosphate [periplasm] + Phosphate [cytosol]. Phosphatidate transport via ABC system (n-C12:0, periplasm), encoded by msbA [b0914].
- ATP [cytosol] + H2O [cytosol] + 1,2-ditetradecanoyl-sn-glycerol 3-phosphate [cytosol] => ADP [cytosol] + H+ [cytosol] + 1,2-ditetradecanoyl-sn-glycerol 3-phosphate [periplasm] + Phosphate [cytosol]. Phosphatidate transport via ABC system (n-C14:0, periplasm), encoded by msbA [b0914].
- ATP [cytosol] + H2O [cytosol] + 1,2-ditetradec-7-enoyl-sn-glycerol 3-phosphate [cytosol] => ADP [cytosol] + H+ [cytosol] + 1,2-ditetradec-7-enoyl-sn-glycerol 3-phosphate [periplasm] + Phosphate [cytosol]. Phosphatidate transport via ABC system (n-C14:1, periplasm), encoded by msbA [b0914].
- ATP [cytosol] + H2O [cytosol] + 1,2-dihexadecanoyl-sn-glycerol 3-phosphate [cytosol] => ADP [cytosol] + H+ [cytosol] + 1,2-dihexadecanoyl-sn-glycerol 3-phosphate [periplasm] + Phosphate [cytosol]. Phosphatidate transport via ABC system (n-C16:0, periplasm), encoded by msbA [b0914].
- ATP [cytosol] + H2O [cytosol] + 1,2-dihexadec-9-enoyl-sn-glycerol 3-phosphate [cytosol] => ADP [cytosol] + H+ [cytosol] + 1,2-dihexadec-9-enoyl-sn-glycerol 3-phosphate [periplasm] + Phosphate [cytosol]. Phosphatidate transport via ABC system (n-C16:1, periplasm), encoded by msbA [b0914].
- ATP [cytosol] + H2O [cytosol] + 1,2-dioctadecanoyl-sn-glycerol 3-phosphate [cytosol] => ADP [cytosol] + H+ [cytosol] + 1,2-dioctadecanoyl-sn-glycerol 3-phosphate [periplasm] + Phosphate [cytosol]. Phosphatidate transport via ABC system (n-C18:0, periplasm), encoded by msbA [b0914].
- ATP [cytosol] + H2O [cytosol] + 1,2-dioctadec-11-enoyl-sn-glycerol 3-phosphate [cytosol] => ADP [cytosol] + H+ [cytosol] + 1,2-dioctadec-11-enoyl-sn-glycerol 3-phosphate [periplasm] + Phosphate [cytosol]. Phosphatidate transport via ABC system (n-C18:1, periplasm), encoded by msbA [b0914].
- H+ [periplasm] + Phenylacetaldehyde [periplasm] <=> H+ [cytosol] + Phenylacetaldehyde [cytosol]. Phenylacetaldehyde reversible transport via proton symport (periplasm), no gene assigned.
- ATP [cytosol] + H2O [cytosol] + Phosphatidylethanolamine (didodecanoyl, n-C12:0) [cytosol] => ADP [cytosol] + H+ [cytosol] + Phosphatidylethanolamine (didodecanoyl, n-C12:0) [periplasm] + Phosphate [cytosol]. Phosphatidylethanolamine transport via ABC system (n-C12:0, periplasm), encoded by msbA [b0914].
- ATP [cytosol] + H2O [cytosol] + Phosphatidylethanolamine (ditetradecanoyl, n-C14:0) [cytosol] => ADP [cytosol] + H+ [cytosol] + Phosphatidylethanolamine (ditetradecanoyl, n-C14:0) [periplasm] + Phosphate [cytosol]. Phosphatidylethanolamine transport via ABC system (n-C14:0, periplasm), encoded by msbA [b0914].
- ATP [cytosol] + H2O [cytosol] + Phosphatidylethanolamine (ditetradec-7-enoyl, n-C14:1) [cytosol] => ADP [cytosol] + H+ [cytosol] + Phosphatidylethanolamine (ditetradec-7-enoyl, n-C14:1) [periplasm] + Phosphate [cytosol]. Phosphatidylethanolamine transport via ABC system (n-C14:1, periplasm), encoded by msbA [b0914].
- ATP [cytosol] + H2O [cytosol] + Phosphatidylethanolamine (dihexadecanoyl, n-C16:0) [cytosol] => ADP [cytosol] + H+ [cytosol] + Phosphatidylethanolamine (dihexadecanoyl, n-C16:0) [periplasm] + Phosphate [cytosol]. Phosphatidylethanolamine transport via ABC system (n-C16:0, periplasm), encoded by msbA [b0914].
- ATP [cytosol] + H2O [cytosol] + Phosphatidylethanolamine (dihexadec-9enoyl, n-C16:1) [cytosol] => ADP [cytosol] + H+ [cytosol] + Phosphatidylethanolamine (dihexadec-9enoyl, n-C16:1) [periplasm] + Phosphate [cytosol]. Phosphatidylethanolamine transport via ABC system (n-C16:1, periplasm), encoded by msbA [b0914].
- ATP [cytosol] + H2O [cytosol] + Phosphatidylethanolamine (dioctadecanoyl, n-C18:0) [cytosol] => ADP [cytosol] + H+ [cytosol] + Phosphatidylethanolamine (dioctadecanoyl, n-C18:0) [periplasm] + Phosphate [cytosol]. Phosphatidylethanolamine transport via ABC system (n-C18:0, periplasm), encoded by msbA [b0914].
- ATP [cytosol] + H2O [cytosol] + Phosphatidylethanolamine (dioctadec-11-enoyl, n-C18:1) [cytosol] => ADP [cytosol] + H+ [cytosol] + Phosphatidylethanolamine (dioctadec-11-enoyl, n-C18:1) [periplasm] + Phosphate [cytosol]. Phosphatidylethanolamine transport via ABC system (n-C18:1, periplasm), encoded by msbA [b0914].
- ATP [cytosol] + H2O [cytosol] + Phosphatidylglycerol (didodecanoyl, n-C12:0) [cytosol] => ADP [cytosol] + H+ [cytosol] + Phosphatidylglycerol (didodecanoyl, n-C12:0) [periplasm] + Phosphate [cytosol]. Phosphatidylglycerol transport via ABC system (n-C12:0, periplasm), encoded by msbA [b0914].
- ATP [cytosol] + H2O [cytosol] + Phosphatidylglycerol (ditetradecanoyl, n-C14:0) [cytosol] => ADP [cytosol] + H+ [cytosol] + Phosphatidylglycerol (ditetradecanoyl, n-C14:0) [periplasm] + Phosphate [cytosol]. Phosphatidylglycerol transport via ABC system (n-C14:0, periplasm), encoded by msbA [b0914].
- ATP [cytosol] + H2O [cytosol] + Phosphatidylglycerol (ditetradec-7-enoyl, n-C14:1) [cytosol] => ADP [cytosol] + H+ [cytosol] + Phosphatidylglycerol (ditetradec-7-enoyl, n-C14:1) [periplasm] + Phosphate [cytosol]. Phosphatidylglycerol transport via ABC system (n-C14:1, periplasm), encoded by msbA [b0914].
- ATP [cytosol] + H2O [cytosol] + Phosphatidylglycerol (dihexadecanoyl, n-C16:0) [cytosol] => ADP [cytosol] + H+ [cytosol] + Phosphatidylglycerol (dihexadecanoyl, n-C16:0) [periplasm] + Phosphate [cytosol]. Phosphatidylglycerol transport via ABC system (n-C16:0, periplasm), encoded by msbA [b0914].
- ATP [cytosol] + H2O [cytosol] + Phosphatidylglycerol (dihexadec-9-enoyl, n-C16:1) [cytosol] => ADP [cytosol] + H+ [cytosol] + Phosphatidylglycerol (dihexadec-9-enoyl, n-C16:1) [periplasm] + Phosphate [cytosol]. Phosphatidylglycerol transport via ABC system (n-C16:1, periplasm), encoded by msbA [b0914].
- ATP [cytosol] + H2O [cytosol] + Phosphatidylglycerol (dioctadecanoyl, n-C18:0) [cytosol] => ADP [cytosol] + H+ [cytosol] + Phosphatidylglycerol (dioctadecanoyl, n-C18:0) [periplasm] + Phosphate [cytosol]. Phosphatidylglycerol transport via ABC system (n-C18:0, periplasm), encoded by msbA [b0914].
- ATP [cytosol] + H2O [cytosol] + Phosphatidylglycerol (dioctadec-11-enoyl, n-C18:1) [cytosol] => ADP [cytosol] + H+ [cytosol] + Phosphatidylglycerol (dioctadec-11-enoyl, n-C18:1) [periplasm] + Phosphate [cytosol]. Phosphatidylglycerol transport via ABC system (n-C18:1, periplasm), encoded by msbA [b0914].
- ATP [cytosol] + H2O [cytosol] + Phosphatidylglycerophosphate (didodecanoyl, n-C12:0) [cytosol] => ADP [cytosol] + H+ [cytosol] + Phosphatidylglycerophosphate (didodecanoyl, n-C12:0) [periplasm] + Phosphate [cytosol]. Phosphatidylglycerophosphate transport via ABC system (n-C12:0, periplasm), encoded by msbA [b0914].
- ATP [cytosol] + H2O [cytosol] + Phosphatidylglycerophosphate (ditetradecanoyl, n-C14:0) [cytosol] => ADP [cytosol] + H+ [cytosol] + Phosphatidylglycerophosphate (ditetradecanoyl, n-C14:0) [periplasm] + Phosphate [cytosol]. Phosphatidylglycerophosphate transport via ABC system (n-C14:0, periplasm), encoded by msbA [b0914].